A KEGG organism pathway
Organism: Mycobacteroides abscessus subsp. bolletii 50594 (Prokaryotes > Bacteria > Actinomycetota > Mycobacteroides)
Projected from a reference pathway through KEGG orthologs, so not all of it need apply to this organism.

Reactions:
* Propanoyl-CoA <=> Propenoyl-CoA. Propanoyl-CoA + Oxygen <=> Propenoyl-CoA + Hydrogen peroxide (R12356, EC 1.3.3.6). Catalysed by acyl-CoA oxidase: MASS_3592.
* Propenoyl-CoA <=> 3-Hydroxypropionyl-CoA. 3-Hydroxypropionyl-CoA <=> Propenoyl-CoA + H2O (R03045, EC 4.2.1.17). Catalysed by enoyl-CoA hydratase: MASS_1183, MASS_2683, MASS_3322; 3-hydroxyacyl-CoA dehydrogenase / enoyl-CoA hydratase / 3-hydroxybutyryl-CoA epimerase: MASS_0862.
* 3-Oxopropanoate => Acetyl-CoA. 3-Oxopropanoate + CoA + NAD+ <=> Acetyl-CoA + CO2 + NADH + H+ (R00705, EC 1.2.1.18, 1.2.1.27). Catalysed by malonate-semialdehyde dehydrogenase (acetylating) / methylmalonate-semialdehyde dehydrogenase: MASS_1187.
* 3-Oxopropanoate => Acetyl-CoA. 3-Oxopropanoate + CoA + NADP+ <=> Acetyl-CoA + CO2 + NADPH + H+ (R00706, EC 1.2.1.18). Catalysed by malonate-semialdehyde dehydrogenase (acetylating) / methylmalonate-semialdehyde dehydrogenase: MASS_1187.
* beta-Alanine <=> 3-Oxopropanoate. beta-Alanine + 2-Oxoglutarate <=> 3-Oxopropanoate + L-Glutamate (R00908, EC 2.6.1.19, 2.6.1.55). Catalysed by 4-aminobutyrate aminotransferase: MASS_4454; 4-aminobutyrate aminotransferase / (S)-3-amino-2-methylpropionate transaminase / 5-aminovalerate transaminase: MASS_0834, MASS_4242; taurine---2-oxoglutarate transaminase: MASS_1796.
* beta-Alanine => Pantothenate. ATP + (R)-Pantoate + beta-Alanine <=> AMP + Diphosphate + Pantothenate (R02473, EC 6.3.2.1). Catalysed by pantoate--beta-alanine ligase: panC (MASS_0509).
* L-Aspartate => beta-Alanine. L-Aspartate <=> beta-Alanine + CO2 (R00489, EC 4.1.1.11, 4.1.1.15). Catalysed by aspartate 1-decarboxylase: MASS_0510; glutamate decarboxylase: MASS_3752.
* 5,6-Dihydrouracil <=> 3-Ureidopropionate. 5,6-Dihydrouracil + H2O <=> 3-Ureidopropionate (R02269, EC 3.5.2.2). Catalysed by dihydropyrimidinase: MASS_2758.
* 3-Ureidopropionate <=> beta-Alanine. 3-Ureidopropionate + H2O <=> beta-Alanine + CO2 + Ammonia (R00905, EC 3.5.1.6). Catalysed by beta-ureidopropionase: MASS_2759.
* 3-Aminopropanal => beta-Alanine. 3-Aminopropanal + NAD+ + H2O <=> beta-Alanine + NADH + H+ (R00904, EC 1.2.1.3). Catalysed by aldehyde dehydrogenase (NAD+): MASS_1216, MASS_4511, MASS_4632, MASS_4814.
* 4-Aminobutyraldehyde => 4-Aminobutanoate. 4-Aminobutyraldehyde + NAD+ + H2O <=> 4-Aminobutanoate + NADH + H+ (R02549, EC 1.2.1.3). Catalysed by aldehyde dehydrogenase (NAD+): MASS_1216, MASS_4511, MASS_4632, MASS_4814.
* 1,3-Diaminopropane => 3-Aminopropanal. 1,3-Diaminopropane + Oxygen + H2O <=> 3-Aminopropanal + Ammonia + Hydrogen peroxide (R03139, EC 1.4.3.21). Catalysed by primary-amine oxidase: tynA (MASS_4239).

Compounds on the reference map, across all species:
Acetyl-CoA; L-Aspartate; Malonyl-CoA; beta-Alanine; Propanoyl-CoA; Uracil; L-Histidine; 3-Oxopropanoate; Spermidine; 4-Aminobutanoate; Malonate; Carnosine; 5,6-Dihydrouracil; 4-Aminobutyraldehyde; Spermine; Propynoate; Pantothenate; Propenoyl-CoA; 1,3-Diaminopropane; 3-Hydroxypropanoate; N-Acetyl-beta-alanine; beta-Alanyl-N(pi)-methyl-L-histidine; beta-Alanyl-CoA; 3-Ureidopropionate; D-4'-Phosphopantothenate; Quinolinate; beta-Alanyl-L-arginine; beta-Alanyl-L-lysine; 3-Aminopropanal; 3-Hydroxypropionyl-CoA; beta-Nitropropanoate; 3-Aminopropiononitrile

The pathway described above: beta-Alanine metabolism - Mycobacteroides abscessus subsp. bolletii 50594
KEGG pathway mabb00410
Class: Metabolism > Metabolism of other amino acids

Related pathways:
* Fatty acid biosynthesis; Pyrimidine metabolism; Alanine, aspartate and glutamate metabolism; Arginine and proline metabolism; Cyanoamino acid metabolism; Propanoate metabolism; Pantothenate and CoA biosynthesis
